Pathway: Degradation of aromatic compounds - Burkholderia thailandensis 2003015869
KEGG pathway btha01220
Organism: Burkholderia thailandensis 2003015869 (Prokaryotes > Bacteria > Betaproteobacteria > Burkholderia)
Derived from the reference map by orthology, which does not show that the pathway is active here.
Class: Pathway map

## Benzoate degradation, benzoate => catechol / methylbenzoate => methylcatechol (module M00551, complete in this genome)
Step 1: Benzoate => (1R,6S)-1,6-Dihydroxycyclohexa-2,4-diene-1-carboxylate. Benzoate + NADH + H+ + Oxygen <=> (1R,6S)-1,6-Dihydroxycyclohexa-2,4-diene-1-carboxylate + NAD+ (R05621, EC 1.14.12.10). Catalysed by benzoate/toluate 1,2-dioxygenase subunit alpha: DR62_5383; benzoate/toluate 1,2-dioxygenase subunit beta: DR62_5382; benzoate/toluate 1,2-dioxygenase reductase component: DR62_5381.
Step 2: (1R,6S)-1,6-Dihydroxycyclohexa-2,4-diene-1-carboxylate => Catechol. (1R,6S)-1,6-Dihydroxycyclohexa-2,4-diene-1-carboxylate + NAD+ <=> Catechol + NADH + CO2 + H+ (R00813, EC 1.3.1.25). Catalysed by dihydroxycyclohexadiene carboxylate dehydrogenase: benD (DR62_5380).
Step 3: New starting compound: Toluate => cis-1,2-Dihydroxy-4-methylcyclohexa-3,5-diene-1-carboxylate. Toluate + Oxygen + NADH + H+ <=> cis-1,2-Dihydroxy-4-methylcyclohexa-3,5-diene-1-carboxylate + NAD+ (R05290, EC 1.14.12.-). Catalysed by benzoate/toluate 1,2-dioxygenase subunit alpha: DR62_5383; benzoate/toluate 1,2-dioxygenase subunit beta: DR62_5382; benzoate/toluate 1,2-dioxygenase reductase component: DR62_5381.
Step 4: cis-1,2-Dihydroxy-4-methylcyclohexa-3,5-diene-1-carboxylate => 4-Methylcatechol. cis-1,2-Dihydroxy-4-methylcyclohexa-3,5-diene-1-carboxylate + NAD+ <=> 4-Methylcatechol + CO2 + NADH + H+ (R05292, EC 1.3.1.67). Catalysed by dihydroxycyclohexadiene carboxylate dehydrogenase: benD.
Step 5: New starting compound: o-Toluate => 1,2-Dihydroxy-6-methylcyclohexa-3,5-dienecarboxylate. o-Toluate + Oxygen + NADH + H+ <=> 1,2-Dihydroxy-6-methylcyclohexa-3,5-dienecarboxylate + NAD+ (R05428, EC 1.14.12.-). Catalysed by benzoate/toluate 1,2-dioxygenase subunit alpha: DR62_5383; benzoate/toluate 1,2-dioxygenase subunit beta: DR62_5382; benzoate/toluate 1,2-dioxygenase reductase component: DR62_5381.
Step 6: 1,2-Dihydroxy-6-methylcyclohexa-3,5-dienecarboxylate => 2,3-Dihydroxytoluene. 1,2-Dihydroxy-6-methylcyclohexa-3,5-dienecarboxylate + NAD+ <=> 2,3-Dihydroxytoluene + NADH + CO2 + H+ (R05314, EC 1.3.1.68). Catalysed by dihydroxycyclohexadiene carboxylate dehydrogenase: benD.
Step 7: New starting compound: m-Methylbenzoate => 1,6-Dihydroxy-5-methylcyclohexa-2,4-dienecarboxylate. m-Methylbenzoate + NADH + Oxygen + H+ <=> 1,6-Dihydroxy-5-methylcyclohexa-2,4-dienecarboxylate + NAD+ (R05665, EC 1.14.12.-). Catalysed by benzoate/toluate 1,2-dioxygenase subunit alpha: DR62_5383; benzoate/toluate 1,2-dioxygenase subunit beta: DR62_5382; benzoate/toluate 1,2-dioxygenase reductase component: DR62_5381.
Step 8: 1,6-Dihydroxy-5-methylcyclohexa-2,4-dienecarboxylate => 2,3-Dihydroxytoluene. 1,6-Dihydroxy-5-methylcyclohexa-2,4-dienecarboxylate + NAD+ <=> 2,3-Dihydroxytoluene + CO2 + NADH + H+ (R05309, EC 1.3.1.-). Catalysed by dihydroxycyclohexadiene carboxylate dehydrogenase: benD.

## Homoprotocatechuate degradation, homoprotocatechuate => 2-oxohept-3-enedioate (module M00533, complete in this genome)
Step 1: 3,4-Dihydroxyphenylacetate => 2-Hydroxy-5-carboxymethylmuconate semialdehyde. 3,4-Dihydroxyphenylacetate + Oxygen <=> 2-Hydroxy-5-carboxymethylmuconate semialdehyde (R03303, EC 1.13.11.15). Catalysed by 3,4-dihydroxyphenylacetate 2,3-dioxygenase: DR62_4180.
Step 2: 2-Hydroxy-5-carboxymethylmuconate semialdehyde => 5-Carboxymethyl-2-hydroxymuconate. 2-Hydroxy-5-carboxymethylmuconate semialdehyde + NAD+ + H2O <=> 5-Carboxymethyl-2-hydroxymuconate + NADH + H+ (R04418, EC 1.2.1.60). Catalysed by 5-carboxymethyl-2-hydroxymuconic-semialdehyde dehydrogenase: DR62_4181.
Step 3: 5-Carboxymethyl-2-hydroxymuconate <=> 5-Carboxy-2-oxohept-3-enedioate (R04379, EC 5.3.3.10). Catalysed by 5-carboxymethyl-2-hydroxymuconate isomerase: DR62_4179.
Step 4: 5-Carboxy-2-oxohept-3-enedioate => 2-Hydroxyhepta-2,4-dienedioate. 5-Carboxy-2-oxohept-3-enedioate <=> 2-Hydroxyhepta-2,4-dienedioate + CO2 (R04380, EC 4.1.1.68). Catalysed by 5-oxopent-3-ene-1,2,5-tricarboxylate decarboxylase / 2-hydroxyhepta-2,4-diene-1,7-dioate isomerase: DR62_4182, DR62_4183.
Step 5: 2-Hydroxyhepta-2,4-dienedioate => 2-Oxohept-3-enedioate. 2-Oxohept-3-enedioate <=> 2-Hydroxyhepta-2,4-dienedioate (R04134, EC 5.3.3.-). Catalysed by 5-oxopent-3-ene-1,2,5-tricarboxylate decarboxylase / 2-hydroxyhepta-2,4-diene-1,7-dioate isomerase: DR62_4182, DR62_4183.

## Catechol ortho-cleavage, catechol => 3-oxoadipate (module M00568, complete in this genome)
Step 1: Catechol => cis,cis-Muconate. Catechol + Oxygen <=> cis,cis-Muconate (R00817, EC 1.13.11.1). Catalysed by catechol 1,2-dioxygenase: DR62_5393.
Step 2: cis,cis-Muconate <=> (S)-5-Oxo-2,5-dihydrofuran-2-acetate (R06989, EC 5.5.1.1). Catalysed by muconate cycloisomerase: DR62_5394.
Step 3: (S)-5-Oxo-2,5-dihydrofuran-2-acetate <=> 2-Oxo-2,3-dihydrofuran-5-acetate (R06990, EC 5.3.3.4). Catalysed by muconolactone D-isomerase: DR62_5392.
Step 4: 2-Oxo-2,3-dihydrofuran-5-acetate => 3-Oxoadipate. 2-Oxo-2,3-dihydrofuran-5-acetate + H2O <=> 3-Oxoadipate (R02991, EC 3.1.1.24). Catalysed by 3-oxoadipate enol-lactonase: DR62_4935.

## Further reactions
* 2-Hydroxymuconate <=> gamma-Oxalocrotonate (R03966, EC 5.3.2.6). Catalysed by 4-oxalocrotonate tautomerase: DR62_4631, DR62_5243, DR62_5507.
* 4-Hydroxy-2-oxopentanoate => Pyruvate + Acetaldehyde. Acetaldehyde + Pyruvate <=> 4-Hydroxy-2-oxopentanoate (R00750, EC 4.1.3.39). Catalysed by 4-hydroxy 2-oxovalerate aldolase: DR62_5490.
* Acetaldehyde => Acetyl-CoA. Acetaldehyde + CoA + NAD+ <=> Acetyl-CoA + NADH + H+ (R00228, EC 1.2.1.10). Catalysed by acetaldehyde dehydrogenase: DR62_5489.
* 2-Hydroxy-5-methyl-cis,cis-muconate <=> 2-Oxo-5-methyl-cis-muconate (R05389, EC 5.3.2.6). Catalysed by 4-oxalocrotonate tautomerase: DR62_4631, DR62_5243, DR62_5507.
* trans-Cinnamate => cis-3-(3-Carboxyethenyl)-3,5-cyclohexadiene-1,2-diol. trans-Cinnamate + Oxygen + NADH + H+ <=> cis-3-(3-Carboxyethenyl)-3,5-cyclohexadiene-1,2-diol + NAD+ (R06783, EC 1.14.12.19). Catalysed by 3-phenylpropionate/trans-cinnamate dioxygenase ferredoxin reductase component: DR62_3506; 3-phenylpropionate/trans-cinnamate dioxygenase ferredoxin component: DR62_3494.
* trans-3-Hydroxycinnamate => trans-2,3-Dihydroxycinnamate. trans-3-Hydroxycinnamate + Oxygen + NADH + H+ <=> trans-2,3-Dihydroxycinnamate + H2O + NAD+ (R06787, EC 1.14.13.127). Catalysed by 3-(3-hydroxy-phenyl)propionate hydroxylase: DR62_467.
* p-Tolualdehyde => Toluate. p-Tolualdehyde + NADP+ + H2O <=> Toluate + NADPH + H+ (R05289, EC 1.2.1.28). Catalysed by benzaldehyde dehydrogenase (NAD): DR62_1904.
* 2-Methylbenzaldehyde => o-Toluate. 2-Methylbenzaldehyde + NADP+ + H2O <=> o-Toluate + NADPH + H+ (R05663, EC 1.2.1.28). Catalysed by benzaldehyde dehydrogenase (NAD): DR62_1904.
* 3-Methylbenzaldehyde => m-Methylbenzoate. 3-Methylbenzaldehyde + NADP+ + H2O <=> m-Methylbenzoate + NADPH + H+ (R05664, EC 1.2.1.28). Catalysed by benzaldehyde dehydrogenase (NAD): DR62_1904.
* Benzaldehyde => Benzoate. Benzaldehyde + NAD+ + H2O <=> Benzoate + NADH + H+ (R01419, EC 1.2.1.28). Catalysed by benzaldehyde dehydrogenase (NAD): DR62_1904.
* 4-Methylcatechol => 3-Methyl-cis,cis-hexadienedioate. 4-Methylcatechol + Oxygen <=> 3-Methyl-cis,cis-hexadienedioate (R05299, EC 1.13.11.1). Catalysed by catechol 1,2-dioxygenase: DR62_5393.
* 3-Methyl-cis,cis-hexadienedioate <=> 3-Methylmuconolactone (R09229, EC 5.5.1.1). Catalysed by muconate cycloisomerase: DR62_5394.
* Toluate => cis-1,2-Dihydroxy-4-methylcyclohexa-3,5-diene-1-carboxylate. Toluate + Oxygen + NADPH + H+ <=> cis-1,2-Dihydroxy-4-methylcyclohexa-3,5-diene-1-carboxylate + NADP+ (R05291, EC 1.14.12.-). Catalysed by benzoate/toluate 1,2-dioxygenase subunit alpha: DR62_5383; benzoate/toluate 1,2-dioxygenase subunit beta: DR62_5382; benzoate/toluate 1,2-dioxygenase reductase component: DR62_5381.
* cis-1,2-Dihydroxy-4-methylcyclohexa-3,5-diene-1-carboxylate => 4-Methylcatechol. cis-1,2-Dihydroxy-4-methylcyclohexa-3,5-diene-1-carboxylate + NADP+ <=> 4-Methylcatechol + CO2 + NADPH + H+ (R05293, EC 1.3.1.67). Catalysed by dihydroxycyclohexadiene carboxylate dehydrogenase: benD.
* 3,4-Dihydroxybenzoate => 3-Carboxy-cis,cis-muconate. 3,4-Dihydroxybenzoate + Oxygen <=> 3-Carboxy-cis,cis-muconate (R01631, EC 1.13.11.3). Catalysed by protocatechuate 3,4-dioxygenase, alpha subunit: DR62_3851; protocatechuate 3,4-dioxygenase, beta subunit: DR62_3850.
* 3-Carboxy-cis,cis-muconate => 2-Carboxy-2,5-dihydro-5-oxofuran-2-acetate. 2-Carboxy-2,5-dihydro-5-oxofuran-2-acetate <=> 3-Carboxy-cis,cis-muconate (R03307, EC 5.5.1.2). Catalysed by 3-carboxy-cis,cis-muconate cycloisomerase: DR62_4934.
* 2-Carboxy-2,5-dihydro-5-oxofuran-2-acetate => 2-Oxo-2,3-dihydrofuran-5-acetate. 2-Carboxy-2,5-dihydro-5-oxofuran-2-acetate <=> 2-Oxo-2,3-dihydrofuran-5-acetate + CO2 (R03470, EC 4.1.1.44). Catalysed by 4-carboxymuconolactone decarboxylase: DR62_3027, DR62_3538, DR62_4865, DR62_4936.
* 4-Hydroxybenzoate => 3,4-Dihydroxybenzoate. 4-Hydroxybenzoate + Oxygen + NADPH + H+ <=> 3,4-Dihydroxybenzoate + NADP+ + H2O (R01298, EC 1.14.13.2). Catalysed by p-hydroxybenzoate 3-monooxygenase: DR62_4931.
* Benzoate => (1R,6S)-1,6-Dihydroxycyclohexa-2,4-diene-1-carboxylate. Benzoate + NADPH + H+ + Oxygen <=> (1R,6S)-1,6-Dihydroxycyclohexa-2,4-diene-1-carboxylate + NADP+ (R05622, EC 1.14.12.10). Catalysed by benzoate/toluate 1,2-dioxygenase subunit alpha: DR62_5383; benzoate/toluate 1,2-dioxygenase subunit beta: DR62_5382; benzoate/toluate 1,2-dioxygenase reductase component: DR62_5381.
* 3-Hydroxybenzaldehyde => 3-Hydroxybenzoate. 3-Hydroxybenzaldehyde + NAD+ + H2O <=> 3-Hydroxybenzoate + NADH + H+ (R07667, EC 1.2.1.28). Catalysed by benzaldehyde dehydrogenase (NAD): DR62_1904.
* Phenol => 4-Hydroxybenzoate. 4-Hydroxybenzoate <=> Phenol + CO2 (R01238, EC 4.1.1.61). Catalysed by flavin prenyltransferase: DR62_803.
* 4-Hydroxyphenylacetate => 3,4-Dihydroxyphenylacetate. 4-Hydroxyphenylacetate + Oxygen + NADH + H+ <=> 3,4-Dihydroxyphenylacetate + NAD+ + H2O (R02698, EC 1.14.14.9). Catalysed by flavin reductase (NADH): DR62_5234.
* 3-(3-Hydroxyphenyl)propanoic acid => 3-(2,3-Dihydroxyphenyl)propanoate. 3-(3-Hydroxyphenyl)propanoic acid + Oxygen + NADH + H+ <=> 3-(2,3-Dihydroxyphenyl)propanoate + H2O + NAD+ (R06786, EC 1.14.13.127). Catalysed by 3-(3-hydroxy-phenyl)propionate hydroxylase: DR62_467.
* Phenylpropanoate => cis-3-(Carboxy-ethyl)-3,5-cyclo-hexadiene-1,2-diol. Phenylpropanoate + Oxygen + NADH + H+ <=> cis-3-(Carboxy-ethyl)-3,5-cyclo-hexadiene-1,2-diol + NAD+ (R06782, EC 1.14.12.19). Catalysed by 3-phenylpropionate/trans-cinnamate dioxygenase ferredoxin reductase component: DR62_3506; 3-phenylpropionate/trans-cinnamate dioxygenase ferredoxin component: DR62_3494.
* 1-Hydroxymethylnaphthalene => 1-Naphthaldehyde. 1-Hydroxymethylnaphthalene + NAD+ <=> 1-Naphthaldehyde + NADH + H+ (R06917, EC 1.1.1.1). Catalysed by S-(hydroxymethyl)glutathione dehydrogenase / alcohol dehydrogenase: DR62_1881; alcohol dehydrogenase, propanol-preferring: DR62_5341, DR62_5370; alcohol dehydrogenase: DR62_2905.
* (2-Naphthyl)methanol => 2-Naphthaldehyde. (2-Naphthyl)methanol + NAD+ <=> 2-Naphthaldehyde + NADH + H+ (R06927, EC 1.1.1.1). Catalysed by S-(hydroxymethyl)glutathione dehydrogenase / alcohol dehydrogenase: DR62_1881; alcohol dehydrogenase, propanol-preferring: DR62_5341, DR62_5370; alcohol dehydrogenase: DR62_2905.
* 2-Fluorobenzoate => 6-Fluorocyclohexadiene-cis,cis-1,2-diol-1-carboxylate. 2-Fluorobenzoate + NADH + H+ + Oxygen <=> 6-Fluorocyclohexadiene-cis,cis-1,2-diol-1-carboxylate + NAD+ (R08101, EC 1.14.12.10). Catalysed by benzoate/toluate 1,2-dioxygenase subunit alpha: DR62_5383; benzoate/toluate 1,2-dioxygenase subunit beta: DR62_5382; benzoate/toluate 1,2-dioxygenase reductase component: DR62_5381.
* 3-Fluorobenzoate => 5-Fluorocyclohexadiene-cis,cis-1,2-diol-1-carboxylate. 3-Fluorobenzoate + NADH + H+ + Oxygen <=> 5-Fluorocyclohexadiene-cis,cis-1,2-diol-1-carboxylate + NAD+ (R08109, EC 1.14.12.10). Catalysed by benzoate/toluate 1,2-dioxygenase subunit alpha: DR62_5383; benzoate/toluate 1,2-dioxygenase subunit beta: DR62_5382; benzoate/toluate 1,2-dioxygenase reductase component: DR62_5381.
* 5-Fluorocyclohexadiene-cis,cis-1,2-diol-1-carboxylate => 4-Fluorocatechol. 5-Fluorocyclohexadiene-cis,cis-1,2-diol-1-carboxylate + NAD+ <=> 4-Fluorocatechol + NADH + CO2 + H+ (R08112, EC 1.3.1.25). Catalysed by dihydroxycyclohexadiene carboxylate dehydrogenase: benD.
* 4-Fluorobenzoate => 4-Fluorocyclohexadiene-cis,cis-1,2-diol-1-carboxylate. 4-Fluorobenzoate + NADH + H+ + Oxygen <=> 4-Fluorocyclohexadiene-cis,cis-1,2-diol-1-carboxylate + NAD+ (R08110, EC 1.14.12.10). Catalysed by benzoate/toluate 1,2-dioxygenase subunit alpha: DR62_5383; benzoate/toluate 1,2-dioxygenase subunit beta: DR62_5382; benzoate/toluate 1,2-dioxygenase reductase component: DR62_5381.
* 4-Fluorocyclohexadiene-cis,cis-1,2-diol-1-carboxylate => 4-Fluorocatechol. 4-Fluorocyclohexadiene-cis,cis-1,2-diol-1-carboxylate + NAD+ <=> 4-Fluorocatechol + NADH + CO2 + H+ (R08113, EC 1.3.1.25). Catalysed by dihydroxycyclohexadiene carboxylate dehydrogenase: benD.

## Modules complete in this genome
* Homoprotocatechuate degradation, homoprotocatechuate => 2-oxohept-3-enedioate (M00533)
* Benzoate degradation, benzoate => catechol / methylbenzoate => methylcatechol (M00551)
* Catechol ortho-cleavage, catechol => 3-oxoadipate (M00568)
